Pyruvate metabolism in Streptococcus pneumoniae GA06083
Subsystem of AGORA2 Streptococcus pneumoniae GA06083, a genome-scale metabolic model of Streptococcus pneumoniae GA06083, version 2.01. It holds 15 reactions and 18 genes.

1. acetaldehyde dehydrogenase (acetylating) (ACALD), EC 1.2.1.10
   Acetaldehyde + CoA + NAD+ <=> Acetyl-CoA + H+ + NADH  (cytosol)
   Genes: CN69_RS12505

2. Acetyl-CoA:carbon-dioxide ligase (ADP-forming) (ACCOACL), EC 6.4.1.2
   Acetyl-CoA + Carboxybiotin-carboxyl-carrier protein => Holocarboxylase (biotin covalent bound to Lys residue of apoC) + Malonyl-CoA  (cytosol)
   Genes: CN69_RS05220 and CN69_RS05225

3. phosphotransacetylase (PTAr), EC 2.3.1.8
   Acetyl-CoA + phosphate <=> Acetyl phosphate + CoA  (cytosol)
   Genes: CN69_RS08175

4. acetate kinase (ACKr), EC 2.7.2.1
   Acetate + ATP <=> Acetyl phosphate + ADP  (cytosol)
   Genes: CN69_RS12590

5. alcohol dehydrogenase (glycerol) (ALCD19), EC 1.1.1.1
   D-Glyceraldehyde + H+ + NADH <=> Glycerol + NAD+  (cytosol)
   Genes: CN69_RS04625 or CN69_RS11565 or CN69_RS12505

6. Lactaldehyde Dehydrogenase (LCADi), EC 1.2.1.22
   H2O + (S)-lactaldehyde + NAD+ => 2 H+ + L-lactate + NADH  (cytosol)
   Genes: CN69_RS13240

7. L-Lactate dehydrogenase, irreversible (L_LACD)
   2 Ferricytochrome c + L-lactate => 2 Ferrocytochrome C + 2 H+ + Pyruvate  (cytosol)
   Genes: CN69_RS08625

8. pyruvate formate lyase (PFL), EC 2.3.1.54
   CoA + Pyruvate => Acetyl-CoA + Formate  (cytosol)
   Genes: (CN69_RS04465 or CN69_RS05365) or (CN69_RS12205 or CN69_RS04435)

9. pyruvate oxidase (PYROX), EC 1.2.3.3
   H+ + O2 + phosphate + Pyruvate => Acetyl phosphate + CO2 + Hydrogen peroxide  (cytosol)
   Genes: CN69_RS06435

10. L-Lactate dehydrogenase (ubiquinone) (L_LACD2), EC 1.1.2.3
   L-lactate + Ubiquinone-8 => Pyruvate + Ubiquinol-8  (cytosol)
   Genes: CN69_RS08625

11. L-Lactate dehydrogenase (menaquinone) (L_LACD3), EC 1.1.2.3
   L-lactate + Menaquinone 8 => Menaquinol 8 + Pyruvate  (cytosol)
   Genes: CN69_RS08625

12. phosphoenolpyruvate carboxylase, reversible (PPCr), EC 4.1.1.31
   H+ + Oxaloacetate + phosphate <=> CO2 + H2O + Phosphoenolpyruvate  (cytosol)
   Genes: CN69_RS08025

13. Dihydroxyacetone phosphotransferase (DHAPT), EC 2.7.1.121
   glycerone + Phosphoenolpyruvate => Dihydroxyacetone phosphate + Pyruvate  (cytosol)
   Genes: CN69_RS08440 or CN69_RS08440

14. Hydroxyacylglutathione Hydrolase (GLYOX), EC 3.1.2.6
   H2O + (R)-S-lactoylglutathionate(1-) => Reduced glutathione + H+ + D-lactate  (cytosol)
   Genes: CN69_RS10500

15. Lactoylglutathione Lyase (LGTHL), EC 4.4.1.5
   Reduced glutathione + methylglyoxal => (R)-S-lactoylglutathionate(1-)  (cytosol)
   Genes: CN69_RS07530

Genes: CN69_RS12505, CN69_RS05220, CN69_RS05225, CN69_RS12590, CN69_RS04625, CN69_RS11565, CN69_RS08440, CN69_RS10500, CN69_RS13240, CN69_RS07530, CN69_RS08625, CN69_RS04465, CN69_RS05365, CN69_RS12205, CN69_RS04435, CN69_RS08025, CN69_RS08175, CN69_RS06435